KBase model GCF_000270245.1: Valine, leucine and isoleucine biosynthesis
Organism: Microlunatus phosphovorus NM-1
9 reactions and 8 genes.
The model file names no subsystems; reactions are grouped by the subsystem or pathway that their identifiers have in BiGG, VMH, KEGG or MetaCyc, so a group may be only a fragment of its pathway.

1. (S)-2-Aceto-2-hydroxybutanoate:NADP+ oxidoreductase (isomerizing) (rxn03436_c0), EC 1.1.1.86, 5.4.99.3
   2-Aceto-2-hydroxybutanoate <-> (R)-3-Hydroxy-3-methyl-2-oxopentanoate  (cytosol)
   Genes: MLP_RS08765
   KEGG R05069

2. (R)-2,3-Dihydroxy-3-methylpentanoate:NADP+ oxidoreductase (isomerizing) (rxn03435_c0), EC 1.1.1.86
   NADP + 2,3-Dihydroxy-3-methylvalerate <-> NADPH + H+ + (R)-3-Hydroxy-3-methyl-2-oxopentanoate  (cytosol)
   Genes: MLP_RS08765
   KEGG R05068

3. L-Valine:pyruvate aminotransferase (rxn00904_c0), EC 2.6.1.66
   Pyruvate + L-Valine <-> L-Alanine + 3-Methyl-2-oxobutanoate  (cytosol)
   Genes: MLP_RS01965
   KEGG R01215

4. acetyl-CoA:3-methyl-2-oxobutanoate C-acetyltransferase (thioester-hydrolysing, carboxymethyl-forming) (rxn00902_c0), EC 2.3.3.13, 4.1.3.12
   H2O + Acetyl-CoA + 3-Methyl-2-oxobutanoate -> CoA + H+ + 2-Isopropylmalate  (cytosol)
   Genes: MLP_RS16405
   KEGG R01213

5. 2-Isopropylmalate hydro-lyase (rxn02789_c0), EC 4.2.1.33
   2-Isopropylmalate <-> H2O + 2-Isopropylmaleate  (cytosol)
   Genes: MLP_RS10090 or MLP_RS10085 or (MLP_RS10085 and MLP_RS10090)
   KEGG R03968

6. 3-Isopropylmalate hydro-lyase (rxn02811_c0), EC 4.2.1.33
   3-Isopropylmalate <-> H2O + 2-Isopropylmaleate  (cytosol)
   Genes: MLP_RS10090 or MLP_RS10085 or (MLP_RS10085 and MLP_RS10090)
   KEGG R04001

7. 3-Isopropylmalate:NAD+ oxidoreductase (rxn03062_c0), EC 1.1.1.85
   NAD + 3-Isopropylmalate <-> NADH + H+ + 2-isopropyl-3-oxosuccinate  (cytosol)
   Genes: MLP_RS08780
   KEGG R04426

8. (R)-2,3-Dihydroxy-3-methylpentanoate hydro-lyase (rxn03437_c0), EC 4.2.1.9
   2,3-Dihydroxy-3-methylvalerate -> H2O + 3MOP  (cytosol)
   Genes: MLP_RS08710 and MLP_RS05995
   KEGG R05070

9. (R)-2,3-Dihydroxy-3-methylbutanoate:NADP+ oxidoreductase (isomerizing) (rxn03068_c0), EC 1.1.1.86
   NADP + 2,3-Dihydroxy-isovalerate <-> NADPH + H+ + 2-Oxo-3-hydroxyisovalerate  (cytosol)
   Genes: MLP_RS08765
   KEGG R04440

Genes: MLP_RS16405, MLP_RS08765, MLP_RS01965, MLP_RS10090, MLP_RS10085, MLP_RS08780, MLP_RS08710, MLP_RS05995